zalophi_protein (tomstoten/bionetwork_project): Glycolysis / Gluconeogenesis
Organism: an organism or community that the file does not name
17 reactions and 17 genes.
The model file names no subsystems; reactions are grouped by the subsystem or pathway that their identifiers have in BiGG, VMH, KEGG or MetaCyc, so a group may be only a fragment of its pathway.
Identifiers like marg:MARG145_0602 are KEGG genes, often of other species, which seem to stand in for this genome's matching genes.

1. 2-Phospho-D-glycerate 2,3-phosphomutase, EC 5.4.2.1, 5.4.2.11, 5.4.2.12
   3-Phosphoglycerate <=> 2-Phospho-D-glycerate  (cytosol)
   Genes: marg:MARG145_0602

2. 14-3-2-protein, EC 4.2.1.11
   2-Phospho-D-glycerate <=> Phosphoenolpyruvate + H2O  (cytosol)
   Genes: mho:MHO_0890

3. ATP:pyruvate 2-O-phosphotransferase, EC 2.7.1.40
   ADP + Phosphoenolpyruvate + H+ <=> ATP + Pyruvate  (cytosol)
   Genes: mclo:DK849_00500

4. pyruvate dehydrogenase E1 component alpha subunit, EC 1.2.4.1, 2.2.1.6, 4.1.1.1
   Pyruvate + TPP + H+ => CO2 + 2-Hydroxyethyl-ThPP  (cytosol)
   Genes: mcom:NCTC10178_00244 or mcom:NCTC10178_00245

5. 2-(alpha-Hydroxyethyl)thiamine diphosphate:lipoamide, EC 1.2.4.1
   Lipoamide + 2-Hydroxyethyl-ThPP <=> TPP + S-Acetyldihydrolipoamide  (cytosol)
   Genes: mcom:NCTC10178_00244 or mcom:NCTC10178_00245

6. DIHYDLIPACETRANS-RXN, EC 2.3.1.12
   Dihydrolipoamide + Acetyl-CoA <=> CoA + S-Acetyldihydrolipoamide  (cytosol)
   Genes: dor:Desor_4331 or mcom:NCTC10178_00242

7. (S)-Lactate:NAD+ oxidoreductase, EC 1.1.1.27
   L-Lactate + NAD <=> NADH + Pyruvate + H+  (cytosol)
   Genes: mcom:NCTC10178_00305

8. 3-PGK, EC 2.7.2.3
   ATP + 3-Phosphoglycerate <=> 1,3-Bisphospho-D-glycerate + ADP  (cytosol)
   Genes: mclo:DK849_02620

9. 3-phosphoglyceraldehyde dehydrogenase, EC 1.2.1.12, 1.2.1.59
   NAD + Phosphate + Glyceraldehyde3-phosphate <=> NADH + H+ + 1,3-Bisphospho-D-glycerate  (cytosol)
   Genes: mhom:MLBD4_02985

10. Protein-N(pai)-phosphohistidine:sugar N(pai)-phosphotransferase, EC 2.7.1.69
   Protein N-pros-phosphohistidine + ALPHA-D-GLUCOSE <=> Protein histidine + 6-O-phosphonato-alpha-D-glucopyranose  (cytosol)
   Genes: mhj:MHJ_0591

11. RXN-6182, EC 5.3.1.9
   6-O-phosphonato-alpha-D-glucopyranose <=> 6-O-phosphonato-beta-D-fructofuranose  (cytosol)
   Genes: mpu:MYPU_1310

12. Enzyme N6-(Dihydrolipoyl)Lysine:Nad+ Oxidoreductase; Dihydrolipoyl Dehydrogenase, EC 1.8.1.4
   Dihydrolipoamide-E + NAD <=> Enzyme N6-(lipoyl)lysine + NADH + H+  (cytosol)
   Genes: mhr:MHR_0514 or mcou:NCTC10179_00091

13. Phosphoglucomutase, EC 5.4.2.2, 5.4.2.5
   Glucose-1-phosphate <=> D-glucose-6-phosphate  (cytosol)
   Genes: mat:MARTH_orf683

14. Glucose-6-Phosphate Isomerase, EC 5.1.3.15, 5.3.1.9
   D-glucose-6-phosphate <=> beta-D-Glucose 6-phosphate  (cytosol)
   Genes: mpu:MYPU_1310

15. Glucose-6-Phosphate Isomerase, EC 5.3.1.9
   beta-D-Glucose 6-phosphate <=> D-fructose-6-phosphate  (cytosol)
   Genes: mpu:MYPU_1310

16. 1,6-Diphosphofructose aldolase, EC 4.1.2.13
   1,6-di-O-phosphonato-beta-D-fructofuranose <=> Glycerone-phosphate + Glyceraldehyde3-phosphate  (cytosol)
   Genes: mhn:MHP168_014

17. Triosephosphate Isomerase, EC 5.3.1.1
   Glyceraldehyde3-phosphate <=> Glycerone-phosphate  (cytosol)
   Genes: mcy:MCYN_0406

Genes: mcy:MCYN_0406, marg:MARG145_0602, mcom:NCTC10178_00244, mcom:NCTC10178_00245, dor:Desor_4331, mcom:NCTC10178_00242, mclo:DK849_02620, mhj:MHJ_0591, mhr:MHR_0514, mcou:NCTC10179_00091, mat:MARTH_orf683, mhom:MLBD4_02985, mho:MHO_0890, mcom:NCTC10178_00305, mpu:MYPU_1310, mclo:DK849_00500, mhn:MHP168_014